One subsystem of starting_model (opencobra/cobratoolbox), a genome-scale metabolic model of Homo sapiens: 19 reactions and 6 genes.

1. Beta oxidation of long chain fatty acid
   3 NAD+ + 3 CoA + 3 O2 + 3 H2O + nervonyl coenzyme A => 3 H+ + 3 NADH + 3 Acetyl-CoA + 3 Hydrogen peroxide + Octadecenoyl-CoA (n-C18:1CoA)  (peroxisome)
   Genes: (HSD17B4 and ACAA1 and ACOX1) or (ACOX1 and ACAA1 and EHHADH) or (ACOX1 and HSD17B4 and ACAA1) or (ACAA1 and ACOX1 and EHHADH)

2. Beta oxidation of long chain fatty acid
   NAD+ + CoA + O2 + H2O + tetracosatetraenoyl coenzyme A => H+ + NADH + Acetyl-CoA + Hydrogen peroxide + adrenyl coenzyme A  (peroxisome)
   Genes: (ACOX1 and HSD17B4 and ACAA1) or (ACOX1 and ACAA1 and EHHADH) or (ACAA1 and ACOX1 and EHHADH) or (HSD17B4 and ACAA1 and ACOX1)

3. Beta oxidation of long chain fatty acid
   NAD+ + CoA + O2 + H2O + adrenyl coenzyme A => H+ + NADH + Acetyl-CoA + Hydrogen peroxide + arachidonoyl-CoA(4-)  (peroxisome)
   Genes: (HSD17B4 and ACAA1 and ACOX1) or (ACOX1 and ACAA1 and EHHADH) or (ACAA1 and ACOX1 and EHHADH) or (ACOX1 and HSD17B4 and ACAA1)

4. Beta oxidation of long chain fatty acid
   NAD+ + CoA + O2 + H2O + tetracosapentaenoyl coenzyme A, n-3 => H+ + NADH + Acetyl-CoA + Hydrogen peroxide + clupanodonyl CoA  (peroxisome)
   Genes: (HSD17B4 and ACAA1 and ACOX1) or (ACAA1 and ACOX1 and EHHADH) or (ACOX1 and ACAA1 and EHHADH) or (ACOX1 and HSD17B4 and ACAA1)

5. Beta oxidation of long chain fatty acid
   NAD+ + CoA + O2 + H2O + tetracosapentaenoyl coenzyme A, n-6 => H+ + NADH + Acetyl-CoA + Hydrogen peroxide + docosa-4,7,10,13,16-pentaenoyl coenzyme A  (peroxisome)
   Genes: (HSD17B4 and ACAA1 and ACOX1) or (ACOX1 and HSD17B4 and ACAA1) or (ACAA1 and ACOX1 and EHHADH) or (ACOX1 and ACAA1 and EHHADH)

6. Beta oxidation of long chain fatty acid
   2 NAD+ + 2 CoA + 2 H2O + docosa-4,7,10,13,16-pentaenoyl coenzyme A => 2 H+ + 2 NADH + 2 Acetyl-CoA + gamma-linolenoyl-CoA(4-)  (peroxisome)
   Genes: (HSD17B4 and ACAA1 and ACOX1) or (ACOX1 and ACAA1 and EHHADH) or (ACOX1 and HSD17B4 and ACAA1) or (ACAA1 and ACOX1 and EHHADH)

7. Beta oxidation of long chain fatty acid
   5 NAD+ + 5 CoA + 2 O2 + 5 H2O + gamma-linolenoyl-CoA(4-) => 5 H+ + 5 NADH + 5 Acetyl-CoA + Octanoyl-CoA (n-C8:0CoA) + 2 Hydrogen peroxide  (peroxisome)
   Genes: (HSD17B4 and ACAA1 and ACOX1) or (ACAA1 and ACOX1 and EHHADH) or (ACOX1 and HSD17B4 and ACAA1) or (ACOX1 and ACAA1 and EHHADH)

8. Beta oxidation of long chain fatty acid
   NAD+ + CoA + O2 + H2O + docosa-4,7,10,13,16-pentaenoyl coenzyme A => H+ + NADH + Acetyl-CoA + Hydrogen peroxide + timnodonyl coenzyme A  (peroxisome)
   Genes: (ACOX1 and HSD17B4 and ACAA1) or (ACAA1 and ACOX1 and EHHADH) or (ACOX1 and ACAA1 and EHHADH) or (HSD17B4 and ACAA1 and ACOX1)

9. Beta oxidation of long chain fatty acid
   NAD+ + CoA + H2O + timnodonyl coenzyme A => H+ + NADH + Acetyl-CoA + stearidonyl coenzyme A  (peroxisome)
   Genes: (ACAA1 and ACOX1 and EHHADH) or (ACOX1 and HSD17B4 and ACAA1) or (ACOX1 and ACAA1 and EHHADH) or (HSD17B4 and ACAA1 and ACOX1)

10. Beta oxidation of long chain fatty acid
   5 NAD+ + 5 CoA + O2 + 5 H2O + stearidonyl coenzyme A => 5 H+ + 5 NADH + 5 Acetyl-CoA + Octanoyl-CoA (n-C8:0CoA) + Hydrogen peroxide  (peroxisome)
   Genes: (ACOX1 and HSD17B4 and ACAA1) or (ACAA1 and ACOX1 and EHHADH) or (ACOX1 and ACAA1 and EHHADH) or (HSD17B4 and ACAA1 and ACOX1)

11. Beta oxidation of long chain fatty acid
   NAD+ + CoA + O2 + H2O + tetracosahexaenoyl coenzyme A => H+ + NADH + Acetyl-CoA + Hydrogen peroxide + cervonyl coenzyme A  (peroxisome)
   Genes: (HSD17B4 and ACAA1 and ACOX1) or (ACOX1 and HSD17B4 and ACAA1) or (ACAA1 and ACOX1 and EHHADH) or (ACOX1 and ACAA1 and EHHADH)

12. Beta oxidation of long chain fatty acid
   NAD+ + CoA + H2O + cervonyl coenzyme A => H+ + NADH + Acetyl-CoA + timnodonyl coenzyme A  (peroxisome)
   Genes: (HSD17B4 and ACAA1 and ACOX1) or (ACOX1 and HSD17B4 and ACAA1) or (ACAA1 and ACOX1 and EHHADH) or (ACOX1 and ACAA1 and EHHADH)

13. Beta oxidation of long chain fatty acid
   NAD+ + CoA + O2 + H2O + Hexacosanoyl-CoA (n-C26:0CoA) => H+ + NADH + Acetyl-CoA + Hydrogen peroxide + lignocericyl coenzyme A  (peroxisome)
   Genes: (HSD17B4 and ACAA1 and ACOX1) or (ACOX1 and ACAA1 and EHHADH) or (ACOX1 and HSD17B4 and ACAA1) or (ACAA1 and ACOX1 and EHHADH)

14. Beta oxidation of long chain fatty acid
   2 NAD+ + 2 CoA + 2 O2 + 2 H2O + lignocericyl coenzyme A => 2 H+ + 2 NADH + 2 Acetyl-CoA + 2 Hydrogen peroxide + arachidyl coenzyme A  (peroxisome)
   Genes: (ACOX1 and HSD17B4 and ACAA1) or (ACAA1 and ACOX1 and EHHADH) or (ACOX1 and ACAA1 and EHHADH) or (HSD17B4 and ACAA1 and ACOX1)

15. Beta oxidation of long chain fatty acid
   NAD+ + CoA + O2 + H2O + arachidyl coenzyme A => H+ + NADH + Acetyl-CoA + Hydrogen peroxide + Stearoyl-CoA (n-C18:0CoA)  (peroxisome)
   Genes: (HSD17B4 and ACAA1 and ACOX1) or (ACOX1 and ACAA1 and EHHADH) or (ACOX1 and HSD17B4 and ACAA1) or (ACAA1 and ACOX1 and EHHADH)

16. Beta oxidation of long chain fatty acid
   NAD+ + CoA + O2 + H2O + Stearoyl-CoA (n-C18:0CoA) => H+ + NADH + Acetyl-CoA + Palmitoyl-CoA (n-C16:0CoA) + Hydrogen peroxide  (peroxisome)
   Genes: (ACOX1 and HSD17B4 and ACAA1) or (ACOX1 and ACAA1 and EHHADH) or (ACAA1 and ACOX1 and EHHADH) or (HSD17B4 and ACAA1 and ACOX1)

17. Beta oxidation of long chain fatty acid
   4 NAD+ + 4 CoA + Palmitoyl-CoA (n-C16:0CoA) + 4 O2 + 4 H2O => 4 H+ + 4 NADH + 4 Acetyl-CoA + Octanoyl-CoA (n-C8:0CoA) + 4 Hydrogen peroxide  (peroxisome)
   Genes: (ACOX1 and HSD17B4 and ACAA1) or (ACOX1 and ACAA1 and EHHADH) or (ACAA1 and ACOX1 and EHHADH) or (HSD17B4 and ACAA1 and ACOX1)

18. Peroxisomal lumped long chain fatty acid oxidation
   3 NAD+ + 3 CoA + 2 O2 + 3 H2O + pristanoyl coa => 3 H+ + 3 NADH + Acetyl-CoA + 2 Hydrogen peroxide + 4,8 dimethylnonanoyl-CoA + 2 Propanoyl-CoA  (peroxisome)
   Genes: HSD17B4 and ACOX3 and ACAA1 and EHHADH

19. Phytanoyl-CoA dioxygenase, peroxisomal, EC 1.14.11.18
   O2 + 2-Oxoglutarate + phytanoyl-CoA(4-) => CO2 + 2-hydroxyphytanoyl-CoA(4-) + Succinate  (peroxisome)
   Genes: PHYH

Genes: ACOX1, HSD17B4, ACAA1, EHHADH, ACOX3, PHYH

Subsystem: Fatty acid oxidation, peroxisome